Gut microbiome atlas model msp_0031: Valine, leucine and isoleucine degradation
Organism: Bacteroides stercoris (metagenomic species pangenome msp_0031)
10 reactions.
The model file names no subsystems; reactions are grouped by the subsystem or pathway that their identifiers have in BiGG, VMH, KEGG or MetaCyc, so a group may be only a fragment of its pathway.

1. (R)-2-Methyl-3-oxopropanoyl-CoA CoA-carbonylmutase, EC 5.4.99.2
   L-methylmalonyl-CoA ⇌ Succinyl-CoA  (cytosol)

2. L-Leucine:2-oxoglutarate aminotransferase, EC 2.6.1.42, 2.6.1.6, 2.6.1.67
   2-Oxoglutarate + L-Leucine ⇌ L-Glutamate + 4MOP  (cytosol)

3. L-Valine:2-oxoglutarate aminotransferase, EC 2.6.1.42, 2.6.1.6
   2-Oxoglutarate + L-Valine ⇌ L-Glutamate + 3-Methyl-2-oxobutanoate  (cytosol)

4. L-Isoleucine:2-oxoglutarate aminotransferase, EC 2.6.1.42
   2-Oxoglutarate + L-Isoleucine ⇌ L-Glutamate + 3MOP  (cytosol)

5. 4-methyl-2-oxopentanoate:ferredoxin oxidoreductase (decarboxylating, EC 1.2.7.7
   CoA + 4MOP + 2 Oxidizedferredoxin ⇌ CO2 + H+ + Isovaleryl-CoA + 2 Reducedferredoxin  (cytosol)

6. Propanoyl-CoA:carbon-dioxide ligase (ADP-forming), EC 6.4.1.3
   ATP + Propionyl-CoA + H2CO3 → ADP + Phosphate + H+ + D-methylmalonyl-CoA  (cytosol)

7. (R)-2-Methyl-3-oxopropanoyl-CoA 2-epimerase, EC 5.1.99.1
   L-methylmalonyl-CoA ⇌ D-methylmalonyl-CoA  (cytosol)

8. (S)-3-Hydroxy-3-methylglutaryl-CoA hydro-lyase, EC 4.2.1.18
   HMG-CoA ⇌ H2O + 3-Methylglutaconyl-CoA  (cytosol)

9. 3-Methylcrotonoyl-CoA:carbon-dioxide ligase (ADP-forming), EC 6.4.1.4
   ATP + H2CO3 + Dimethylacryloyl-CoA ⇌ ADP + Phosphate + H+ + 3-Methylglutaconyl-CoA  (cytosol)

10. 3-Methylbutanoyl-CoA:(acceptor) 2,3-oxidoreductase, EC 1.3.99.3, 1.3.99.10
   FADH2 + Dimethylacryloyl-CoA → FAD + Isovaleryl-CoA  (cytosol)